A KEGG organism pathway
Organism: Staphylococcus lugdunensis N920143 (Prokaryotes > Bacteria > Bacilli > Staphylococcus) (part 1 of 6)
Projected from a reference pathway through KEGG orthologs, so not all of it need apply to this organism.

[Reaction sequence 1]
1) Acetyl-[acyl-carrier protein] + Malonyl-[acyl-carrier protein] <=> Acetoacetyl-[acp]. Acetyl-[acyl-carrier protein] + Malonyl-[acyl-carrier protein] <=> Acetoacetyl-[acp] + CO2 + Acyl-carrier protein (R04355, EC 2.3.1.179). Catalysed by 3-oxoacyl-[acyl-carrier-protein] synthase II: fabF (SLUG_18750).
2) Acetoacetyl-[acp] <=> (3R)-3-Hydroxybutanoyl-[acyl-carrier protein]. (3R)-3-Hydroxybutanoyl-[acyl-carrier protein] + NADP+ <=> Acetoacetyl-[acp] + NADPH + H+ (R04533, EC 1.1.1.100). Catalysed by 3-oxoacyl-[acyl-carrier protein] reductase: SLUG_02150, SLUG_02180, SLUG_03460, SLUG_16160, fabG (SLUG_16720).
3) (3R)-3-Hydroxybutanoyl-[acyl-carrier protein] <=> But-2-enoyl-[acyl-carrier protein]. (3R)-3-Hydroxybutanoyl-[acyl-carrier protein] <=> But-2-enoyl-[acyl-carrier protein] + H2O (R04428, EC 4.2.1.59). Catalysed by 3-hydroxyacyl-[acyl-carrier-protein] dehydratase: fabZ (SLUG_09670).
4) But-2-enoyl-[acyl-carrier protein] <=> Butyryl-[acp]. Butyryl-[acp] + NAD+ <=> But-2-enoyl-[acyl-carrier protein] + NADH + H+ (R04429, EC 1.3.1.9). Catalysed by enoyl-[acyl-carrier protein] reductase I: fabI (SLUG_18520). Alternatively: Butyryl-[acp] + NADP+ <=> But-2-enoyl-[acyl-carrier protein] + NADPH + H+ (R04430, EC 1.3.1.10). Catalysed by enoyl-[acyl-carrier protein] reductase I: fabI.
5) Butyryl-[acp] + Malonyl-[acyl-carrier protein] <=> 3-Oxohexanoyl-[acp]. Butyryl-[acp] + Malonyl-[acyl-carrier protein] <=> 3-Oxohexanoyl-[acp] + CO2 + Acyl-carrier protein (R04952, EC 2.3.1.179). Catalysed by 3-oxoacyl-[acyl-carrier-protein] synthase II: fabF.
6) 3-Oxohexanoyl-[acp] <=> (3R)-3-Hydroxyhexanoyl-[acyl-carrier protein]. (3R)-3-Hydroxyhexanoyl-[acyl-carrier protein] + NADP+ <=> 3-Oxohexanoyl-[acp] + NADPH + H+ (R04953, EC 1.1.1.100). Catalysed by 3-oxoacyl-[acyl-carrier protein] reductase: SLUG_02150, SLUG_02180, SLUG_03460, SLUG_16160, fabG.
7) (3R)-3-Hydroxyhexanoyl-[acyl-carrier protein] <=> trans-Hex-2-enoyl-[acp]. (3R)-3-Hydroxyhexanoyl-[acyl-carrier protein] <=> trans-Hex-2-enoyl-[acp] + H2O (R04954, EC 4.2.1.59). Catalysed by 3-hydroxyacyl-[acyl-carrier-protein] dehydratase: fabZ.
8) trans-Hex-2-enoyl-[acp] <=> Hexanoyl-[acp]. Hexanoyl-[acp] + NAD+ <=> trans-Hex-2-enoyl-[acp] + NADH + H+ (R04955, EC 1.3.1.9). Catalysed by enoyl-[acyl-carrier protein] reductase I: fabI. Alternatively: Hexanoyl-[acp] + NADP+ <=> trans-Hex-2-enoyl-[acp] + NADPH + H+ (R04956, EC 1.3.1.10). Catalysed by enoyl-[acyl-carrier protein] reductase I: fabI.
9) Hexanoyl-[acp] + Malonyl-[acyl-carrier protein] <=> 3-Oxooctanoyl-[acp]. Hexanoyl-[acp] + Malonyl-[acyl-carrier protein] <=> 3-Oxooctanoyl-[acp] + CO2 + Acyl-carrier protein (R04957, EC 2.3.1.179). Catalysed by 3-oxoacyl-[acyl-carrier-protein] synthase II: fabF.
10) 3-Oxooctanoyl-[acp] <=> (3R)-3-Hydroxyoctanoyl-[acyl-carrier protein]. (3R)-3-Hydroxyoctanoyl-[acyl-carrier protein] + NADP+ <=> 3-Oxooctanoyl-[acp] + NADPH + H+ (R04536, EC 1.1.1.100). Catalysed by 3-oxoacyl-[acyl-carrier protein] reductase: SLUG_02150, SLUG_02180, SLUG_03460, SLUG_16160, fabG.
11) (3R)-3-Hydroxyoctanoyl-[acyl-carrier protein] <=> trans-Oct-2-enoyl-[acp]. (3R)-3-Hydroxyoctanoyl-[acyl-carrier protein] <=> trans-Oct-2-enoyl-[acp] + H2O (R04537, EC 4.2.1.59). Catalysed by 3-hydroxyacyl-[acyl-carrier-protein] dehydratase: fabZ.
12) trans-Oct-2-enoyl-[acp] <=> Octanoyl-[acp]. Octanoyl-[acp] + NAD+ <=> trans-Oct-2-enoyl-[acp] + NADH + H+ (R04958, EC 1.3.1.9). Catalysed by enoyl-[acyl-carrier protein] reductase I: fabI. Alternatively: Octanoyl-[acp] + NADP+ <=> trans-Oct-2-enoyl-[acp] + NADPH + H+ (R04959, EC 1.3.1.10). Catalysed by enoyl-[acyl-carrier protein] reductase I: fabI.
13) Octanoyl-[acp] + Malonyl-[acyl-carrier protein] <=> 3-Oxodecanoyl-[acp]. Octanoyl-[acp] + Malonyl-[acyl-carrier protein] <=> 3-Oxodecanoyl-[acp] + CO2 + Acyl-carrier protein (R04960, EC 2.3.1.179). Catalysed by 3-oxoacyl-[acyl-carrier-protein] synthase II: fabF.
14) 3-Oxodecanoyl-[acp] <=> (3R)-3-Hydroxydecanoyl-[acyl-carrier protein]. (3R)-3-Hydroxydecanoyl-[acyl-carrier protein] + NADP+ <=> 3-Oxodecanoyl-[acp] + NADPH (R04534, EC 1.1.1.100). Catalysed by 3-oxoacyl-[acyl-carrier protein] reductase: SLUG_02150, SLUG_02180, SLUG_03460, SLUG_16160, fabG.
15) (3R)-3-Hydroxydecanoyl-[acyl-carrier protein] <=> trans-Dec-2-enoyl-[acp]. (3R)-3-Hydroxydecanoyl-[acyl-carrier protein] <=> trans-Dec-2-enoyl-[acp] + H2O (R04535, EC 4.2.1.59). Catalysed by 3-hydroxyacyl-[acyl-carrier-protein] dehydratase: fabZ.
16) trans-Dec-2-enoyl-[acp] <=> Decanoyl-[acp]. Decanoyl-[acp] + NAD+ <=> trans-Dec-2-enoyl-[acp] + NADH + H+ (R04961, EC 1.3.1.9). Catalysed by enoyl-[acyl-carrier protein] reductase I: fabI. Alternatively: Decanoyl-[acp] + NADP+ <=> trans-Dec-2-enoyl-[acp] + NADPH + H+ (R04962, EC 1.3.1.10). Catalysed by enoyl-[acyl-carrier protein] reductase I: fabI.
17) Decanoyl-[acp] + Malonyl-[acyl-carrier protein] <=> 3-Oxododecanoyl-[acp]. Decanoyl-[acp] + Malonyl-[acyl-carrier protein] <=> 3-Oxododecanoyl-[acp] + CO2 + Acyl-carrier protein (R04963, EC 2.3.1.179). Catalysed by 3-oxoacyl-[acyl-carrier-protein] synthase II: fabF.
18) 3-Oxododecanoyl-[acp] <=> (3R)-3-Hydroxydodecanoyl-[acyl-carrier protein]. (3R)-3-Hydroxydodecanoyl-[acyl-carrier protein] + NADP+ <=> 3-Oxododecanoyl-[acp] + NADPH + H+ (R04964, EC 1.1.1.100). Catalysed by 3-oxoacyl-[acyl-carrier protein] reductase: SLUG_02150, SLUG_02180, SLUG_03460, SLUG_16160, fabG.
19) (3R)-3-Hydroxydodecanoyl-[acyl-carrier protein] <=> trans-Dodec-2-enoyl-[acp]. (3R)-3-Hydroxydodecanoyl-[acyl-carrier protein] <=> trans-Dodec-2-enoyl-[acp] + H2O (R04965, EC 4.2.1.59). Catalysed by 3-hydroxyacyl-[acyl-carrier-protein] dehydratase: fabZ.
20) trans-Dodec-2-enoyl-[acp] <=> Dodecanoyl-[acyl-carrier protein]. Dodecanoyl-[acyl-carrier protein] + NAD+ <=> trans-Dodec-2-enoyl-[acp] + NADH + H+ (R04724, EC 1.3.1.9). Catalysed by enoyl-[acyl-carrier protein] reductase I: fabI. Alternatively: Dodecanoyl-[acyl-carrier protein] + NADP+ <=> trans-Dodec-2-enoyl-[acp] + NADPH + H+ (R04725, EC 1.3.1.10). Catalysed by enoyl-[acyl-carrier protein] reductase I: fabI.
21) Dodecanoyl-[acyl-carrier protein] + Malonyl-[acyl-carrier protein] <=> 3-Oxotetradecanoyl-[acp]. Dodecanoyl-[acyl-carrier protein] + Malonyl-[acyl-carrier protein] <=> 3-Oxotetradecanoyl-[acp] + CO2 + Acyl-carrier protein (R04726, EC 2.3.1.179). Catalysed by 3-oxoacyl-[acyl-carrier-protein] synthase II: fabF.
22) 3-Oxotetradecanoyl-[acp] <=> (3R)-3-Hydroxytetradecanoyl-[acyl-carrier protein]. (3R)-3-Hydroxytetradecanoyl-[acyl-carrier protein] + NADP+ <=> 3-Oxotetradecanoyl-[acp] + NADPH + H+ (R04566, EC 1.1.1.100). Catalysed by 3-oxoacyl-[acyl-carrier protein] reductase: SLUG_02150, SLUG_02180, SLUG_03460, SLUG_16160, fabG.
23) (3R)-3-Hydroxytetradecanoyl-[acyl-carrier protein] <=> trans-Tetradec-2-enoyl-[acp]. (3R)-3-Hydroxytetradecanoyl-[acyl-carrier protein] <=> trans-Tetradec-2-enoyl-[acp] + H2O (R04568, EC 4.2.1.59). Catalysed by 3-hydroxyacyl-[acyl-carrier-protein] dehydratase: fabZ.
24) trans-Tetradec-2-enoyl-[acp] <=> Tetradecanoyl-[acp]. Tetradecanoyl-[acp] + NAD+ <=> trans-Tetradec-2-enoyl-[acp] + NADH + H+ (R04966, EC 1.3.1.9). Catalysed by enoyl-[acyl-carrier protein] reductase I: fabI. Alternatively: Tetradecanoyl-[acp] + NADP+ <=> trans-Tetradec-2-enoyl-[acp] + NADPH + H+ (R04967, EC 1.3.1.10). Catalysed by enoyl-[acyl-carrier protein] reductase I: fabI.
25) Tetradecanoyl-[acp] + Malonyl-[acyl-carrier protein] <=> 3-Oxohexadecanoyl-[acp]. Tetradecanoyl-[acp] + Malonyl-[acyl-carrier protein] <=> 3-Oxohexadecanoyl-[acp] + CO2 + Acyl-carrier protein (R04968, EC 2.3.1.179). Catalysed by 3-oxoacyl-[acyl-carrier-protein] synthase II: fabF.
26) 3-Oxohexadecanoyl-[acp] <=> (3R)-3-Hydroxypalmitoyl-[acyl-carrier protein]. (3R)-3-Hydroxypalmitoyl-[acyl-carrier protein] + NADP+ <=> 3-Oxohexadecanoyl-[acp] + NADPH + H+ (R04543, EC 1.1.1.100). Catalysed by 3-oxoacyl-[acyl-carrier protein] reductase: SLUG_02150, SLUG_02180, SLUG_03460, SLUG_16160, fabG.
27) (3R)-3-Hydroxypalmitoyl-[acyl-carrier protein] <=> trans-Hexadec-2-enoyl-[acp]. (3R)-3-Hydroxypalmitoyl-[acyl-carrier protein] <=> trans-Hexadec-2-enoyl-[acp] + H2O (R04544, EC 4.2.1.59). Catalysed by 3-hydroxyacyl-[acyl-carrier-protein] dehydratase: fabZ.
28) trans-Hexadec-2-enoyl-[acp] <=> Hexadecanoyl-[acp]. Hexadecanoyl-[acp] + NAD+ <=> trans-Hexadec-2-enoyl-[acp] + NADH + H+ (R04969, EC 1.3.1.9). Catalysed by enoyl-[acyl-carrier protein] reductase I: fabI. Alternatively: Hexadecanoyl-[acp] + NADP+ <=> trans-Hexadec-2-enoyl-[acp] + NADPH + H+ (R04970, EC 1.3.1.10). Catalysed by enoyl-[acyl-carrier protein] reductase I: fabI.

[Reaction sequence 2]
1) Acetyl-CoA + Oxaloacetate <=> Citrate. Citrate + CoA <=> Acetyl-CoA + H2O + Oxaloacetate (R00351, EC 2.3.3.1, 2.3.3.5). Catalysed by citrate synthase: citZ (SLUG_12320).
2) Citrate <=> Isocitrate. Citrate <=> cis-Aconitate + H2O (R01325, EC 4.2.1.3). Catalysed by aconitate hydratase: citB (SLUG_15490). Then: Isocitrate <=> cis-Aconitate + H2O (R01900, EC 4.2.1.3). Catalysed by aconitate hydratase: citB. Alternatively: Citrate <=> Isocitrate (R01324, EC 4.2.1.3). Catalysed by aconitate hydratase: citB.
3) Isocitrate <=> 2-Oxoglutarate. Isocitrate + NADP+ <=> Oxalosuccinate + NADPH + H+ (R01899, EC 1.1.1.42). Catalysed by isocitrate dehydrogenase: citC (SLUG_12330). Then: Oxalosuccinate <=> 2-Oxoglutarate + CO2 (R00268, EC 1.1.1.42). Catalysed by isocitrate dehydrogenase: citC. Alternatively: Isocitrate + NADP+ <=> 2-Oxoglutarate + CO2 + NADPH + H+ (R00267, EC 1.1.1.42). Catalysed by isocitrate dehydrogenase: citC.
4) 2-Oxoglutarate + Enzyme N6-(lipoyl)lysine => [Dihydrolipoyllysine-residue succinyltransferase] S-succinyldihydrolipoyllysine. 2-Oxoglutarate + Thiamin diphosphate <=> 3-Carboxy-1-hydroxypropyl-ThPP + CO2 (R00621, EC 1.2.4.2). Catalysed by 2-oxoglutarate dehydrogenase E1 component: odhA (SLUG_15040). Then: 3-Carboxy-1-hydroxypropyl-ThPP + Enzyme N6-(lipoyl)lysine <=> [Dihydrolipoyllysine-residue succinyltransferase] S-succinyldihydrolipoyllysine + Thiamin diphosphate (R03316, EC 1.2.4.2). Catalysed by 2-oxoglutarate dehydrogenase E1 component: odhA. Alternatively: 2-Oxoglutarate + Enzyme N6-(lipoyl)lysine <=> [Dihydrolipoyllysine-residue succinyltransferase] S-succinyldihydrolipoyllysine + CO2 (R01700, EC 1.2.4.2). Catalysed by 2-oxoglutarate dehydrogenase E1 component: odhA.
5) [Dihydrolipoyllysine-residue succinyltransferase] S-succinyldihydrolipoyllysine => Succinyl-CoA + Enzyme N6-(dihydrolipoyl)lysine. Succinyl-CoA + Enzyme N6-(dihydrolipoyl)lysine <=> CoA + [Dihydrolipoyllysine-residue succinyltransferase] S-succinyldihydrolipoyllysine (R02570, EC 2.3.1.61). Catalysed by 2-oxoglutarate dehydrogenase E2 component (dihydrolipoamide succinyltransferase): odhB (SLUG_15030).
6) Enzyme N6-(dihydrolipoyl)lysine <=> Enzyme N6-(lipoyl)lysine. Enzyme N6-(dihydrolipoyl)lysine + NAD+ <=> Enzyme N6-(lipoyl)lysine + NADH + H+ (R07618, EC 1.8.1.4). Catalysed by dihydrolipoyl dehydrogenase: SLUG_02280, SLUG_05120, bfmBC (SLUG_13940), pdhD (SLUG_17740).
- Alternative to steps 4-5: 2-Oxoglutarate <=> Succinyl-CoA. 2 Reduced ferredoxin + Succinyl-CoA + CO2 + 2 H+ <=> 2 Oxidized ferredoxin + 2-Oxoglutarate + CoA (R01197, EC 1.2.7.11, 1.2.7.3). Catalysed by 2-oxoglutarate/2-oxoacid ferredoxin oxidoreductase subunit alpha: SLUG_16070; 2-oxoglutarate/2-oxoacid ferredoxin oxidoreductase subunit beta: SLUG_16060.
7) Succinyl-CoA <=> Succinate. ATP + Succinate + CoA <=> ADP + Orthophosphate + Succinyl-CoA (R00405, EC 6.2.1.5). Catalysed by succinyl-CoA synthetase alpha subunit: SLUG_16520; succinyl-CoA synthetase beta subunit: SLUG_16530.
8) Succinate <=> Fumarate. Quinone + Succinate <=> Hydroquinone + Fumarate (R02164, EC 1.3.5.1). Catalysed by succinate dehydrogenase flavoprotein subunit: sdhA (SLUG_17300); succinate dehydrogenase iron-sulfur subunit: sdhB (SLUG_17290); succinate dehydrogenase cytochrome b subunit: sdhC (SLUG_17310).
9) Fumarate <=> (S)-Malate. (S)-Malate <=> Fumarate + H2O (R01082, EC 4.2.1.2). Catalysed by fumarate hydratase, class II: citG (SLUG_11160).
10) (S)-Malate <=> Oxaloacetate. (S)-Malate + NAD+ <=> Oxaloacetate + NADH + H+ (R00342, EC 1.1.1.37). Catalysed by malate dehydrogenase: SLUG_21110. Alternatively: (S)-Malate + Quinone <=> Oxaloacetate + Hydroquinone (R00361, EC 1.1.5.4). Catalysed by malate dehydrogenase (quinone): mqo2 (SLUG_03740), mqo1 (SLUG_06720).

[Reaction sequence 3 (genes listed for only part of it)]
1) GTP <=> Formamidopyrimidine nucleoside triphosphate. GTP + H2O <=> Formamidopyrimidine nucleoside triphosphate (R00428, EC 3.5.4.16). Catalysed by GTP cyclohydrolase IB: SLUG_22360.
2) Formamidopyrimidine nucleoside triphosphate <=> 2,5-Diaminopyrimidine nucleoside triphosphate. Formamidopyrimidine nucleoside triphosphate + H2O <=> 2,5-Diaminopyrimidine nucleoside triphosphate + Formate (R05046, EC 3.5.4.16). Catalysed by GTP cyclohydrolase IB: SLUG_22360.
3) 2,5-Diaminopyrimidine nucleoside triphosphate <=> 2,5-Diamino-6-(5'-triphosphoryl-3',4'-trihydroxy-2'-oxopentyl)-amino-4-oxopyrimidine (R05048, EC 3.5.4.16). Catalysed by GTP cyclohydrolase IB: SLUG_22360.
4) 2,5-Diamino-6-(5'-triphosphoryl-3',4'-trihydroxy-2'-oxopentyl)-amino-4-oxopyrimidine <=> 7,8-Dihydroneopterin 3'-triphosphate. 7,8-Dihydroneopterin 3'-triphosphate + H2O <=> 2,5-Diamino-6-(5'-triphosphoryl-3',4'-trihydroxy-2'-oxopentyl)-amino-4-oxopyrimidine (R04639, EC 3.5.4.16). Catalysed by GTP cyclohydrolase IB: SLUG_22360.
5) 7,8-Dihydroneopterin 3'-triphosphate <=> Dihydroneopterin phosphate. Reaction R04638. No gene is listed for this step.
6) Dihydroneopterin phosphate <=> 7,8-Dihydroneopterin. Reaction R04621. No gene is listed for this step.
- Alternative to steps 5-6: 7,8-Dihydroneopterin 3'-triphosphate <=> 7,8-Dihydroneopterin. 7,8-Dihydroneopterin 3'-triphosphate + 3 H2O <=> 7,8-Dihydroneopterin + 3 Orthophosphate (R04620, EC 3.1.3.1). Catalysed by alkaline phosphatase: phoB (SLUG_03360).
7) 7,8-Dihydroneopterin <=> 6-(Hydroxymethyl)-7,8-dihydropterin. 7,8-Dihydroneopterin <=> Glycolaldehyde + 6-(Hydroxymethyl)-7,8-dihydropterin (R03504, EC 4.1.2.25). Catalysed by 7,8-dihydroneopterin aldolase/epimerase/oxygenase: folB (SLUG_22930).
8) 6-(Hydroxymethyl)-7,8-dihydropterin <=> 6-Hydroxymethyl-7,8-dihydropterin diphosphate. ATP + 6-(Hydroxymethyl)-7,8-dihydropterin <=> AMP + 6-Hydroxymethyl-7,8-dihydropterin diphosphate (R03503, EC 2.7.6.3). Catalysed by 2-amino-4-hydroxy-6-hydroxymethyldihydropteridine diphosphokinase: folK (SLUG_22920).
9) From the product of step 7: 6-(Hydroxymethyl)-7,8-dihydropterin <=> Dihydropteroate. 6-(Hydroxymethyl)-7,8-dihydropterin + 4-Aminobenzoate <=> Dihydropteroate + H2O (R03066, EC 2.5.1.15). Catalysed by dihydropteroate synthase: folP (SLUG_22940).
10) From the product of step 8: 6-Hydroxymethyl-7,8-dihydropterin diphosphate <=> Dihydropteroate. 6-Hydroxymethyl-7,8-dihydropterin diphosphate + 4-Aminobenzoate <=> Diphosphate + Dihydropteroate (R03067, EC 2.5.1.15). Catalysed by dihydropteroate synthase: folP.
11) Dihydropteroate <=> Dihydrofolate. ATP + Dihydropteroate + L-Glutamate <=> ADP + Orthophosphate + Dihydrofolate (R02237, EC 6.3.2.12, 6.3.2.17). Catalysed by dihydrofolate synthase / folylpolyglutamate synthase: folC (SLUG_12630).
12) Dihydrofolate <=> Tetrahydrofolate. Tetrahydrofolate + NAD+ <=> Dihydrofolate + NADH + H+ (R00936, EC 1.5.1.3). Catalysed by dihydrofolate reductase: dfrB (SLUG_15160). Alternatively: Tetrahydrofolate + NADP+ <=> Dihydrofolate + NADPH + H+ (R00939, EC 1.5.1.3). Catalysed by dihydrofolate reductase: dfrB.

[Reaction sequence 4]
1) beta-D-Glucose 6-phosphate <=> D-Glucono-1,5-lactone 6-phosphate. beta-D-Glucose 6-phosphate + NADP+ <=> D-Glucono-1,5-lactone 6-phosphate + NADPH + H+ (R02736, EC 1.1.1.363, 1.1.1.49). Catalysed by glucose-6-phosphate 1-dehydrogenase: zwf (SLUG_14060). Alternatively: beta-D-Glucose 6-phosphate + NAD+ <=> D-Glucono-1,5-lactone 6-phosphate + NADH + H+ (R10907, EC 1.1.1.363). Catalysed by glucose-6-phosphate 1-dehydrogenase: zwf.
2) D-Glucono-1,5-lactone 6-phosphate <=> 6-Phospho-D-gluconate. D-Glucono-1,5-lactone 6-phosphate + H2O <=> 6-Phospho-D-gluconate (R02035, EC 3.1.1.31). Catalysed by 6-phosphogluconolactonase: SLUG_10450.
3) 6-Phospho-D-gluconate <=> D-Ribulose 5-phosphate. 6-Phospho-D-gluconate + NADP+ <=> D-Ribulose 5-phosphate + CO2 + NADPH + H+ (R01528, EC 1.1.1.44). Catalysed by 6-phosphogluconate dehydrogenase: gnd (SLUG_14020). Alternatively: 6-Phospho-D-gluconate + NAD+ <=> D-Ribulose 5-phosphate + CO2 + NADH + H+ (R10221, EC 1.1.1.343). Catalysed by 6-phosphogluconate dehydrogenase: gnd.
4) D-Ribulose 5-phosphate <=> D-Xylulose 5-phosphate (R01529, EC 5.1.3.1). Catalysed by ribulose-phosphate 3-epimerase: SLUG_16810.
5) From the product of step 3: D-Ribulose 5-phosphate <=> D-Ribose 5-phosphate. D-Ribose 5-phosphate <=> D-Ribulose 5-phosphate (R01056, EC 5.3.1.6). Catalysed by ribose 5-phosphate isomerase A: SLUG_06960.
6) D-Ribose 5-phosphate + D-Xylulose 5-phosphate <=> Sedoheptulose 7-phosphate + D-Glyceraldehyde 3-phosphate. Sedoheptulose 7-phosphate + D-Glyceraldehyde 3-phosphate <=> D-Ribose 5-phosphate + D-Xylulose 5-phosphate (R01641, EC 2.2.1.1). Catalysed by transketolase: SLUG_15560.
7) Sedoheptulose 7-phosphate + D-Glyceraldehyde 3-phosphate <=> D-Erythrose 4-phosphate + D-Fructose 6-phosphate (R08575, EC 2.2.1.2). Catalysed by transaldolase: SLUG_11530.
8) D-Erythrose 4-phosphate + D-Xylulose 5-phosphate <=> D-Fructose 6-phosphate + D-Glyceraldehyde 3-phosphate. D-Fructose 6-phosphate + D-Glyceraldehyde 3-phosphate <=> D-Erythrose 4-phosphate + D-Xylulose 5-phosphate (R01067, EC 2.2.1.1). Catalysed by transketolase: SLUG_15560.
9) D-Fructose 6-phosphate <=> alpha-D-Glucose 6-phosphate. alpha-D-Glucose 6-phosphate <=> D-Fructose 6-phosphate (R13199, EC 5.3.1.9). Catalysed by glucose-6-phosphate isomerase: SLUG_18890.
10) alpha-D-Glucose 6-phosphate <=> beta-D-Glucose 6-phosphate (R02739, EC 5.3.1.9). Catalysed by glucose-6-phosphate isomerase: SLUG_18890.

[Reaction sequence 5]
1) Pyruvate <=> (S)-2-Acetolactate. (S)-2-Acetolactate + CO2 <=> 2 Pyruvate (R00226, EC 2.2.1.6). Catalysed by acetolactate synthase I/II/III large subunit: SLUG_03950, ilvB (SLUG_10060); acetolactate synthase I/III small subunit: SLUG_10050.
2) (S)-2-Acetolactate <=> 3-Hydroxy-3-methyl-2-oxobutanoic acid (R05071, EC 1.1.1.86). Catalysed by ketol-acid reductoisomerase: ilvC (SLUG_10040).
3) 3-Hydroxy-3-methyl-2-oxobutanoic acid => (R)-2,3-Dihydroxy-3-methylbutanoate. (R)-2,3-Dihydroxy-3-methylbutanoate + NADP+ <=> 3-Hydroxy-3-methyl-2-oxobutanoic acid + NADPH + H+ (R04440, EC 1.1.1.86). Catalysed by ketol-acid reductoisomerase: ilvC.
- Alternative to steps 2-3: (S)-2-Acetolactate => (R)-2,3-Dihydroxy-3-methylbutanoate. (R)-2,3-Dihydroxy-3-methylbutanoate + NADP+ <=> (S)-2-Acetolactate + NADPH + H+ (R04439, EC 1.1.1.86). Catalysed by ketol-acid reductoisomerase: ilvC.
4) (R)-2,3-Dihydroxy-3-methylbutanoate <=> 3-Methyl-2-oxobutanoic acid. (R)-2,3-Dihydroxy-3-methylbutanoate <=> 3-Methyl-2-oxobutanoic acid + H2O (R04441, EC 4.2.1.9). Catalysed by dihydroxy-acid dehydratase: ilvD (SLUG_10070).
5) 3-Methyl-2-oxobutanoic acid <=> L-Valine. L-Valine + 2-Oxoglutarate <=> 3-Methyl-2-oxobutanoic acid + L-Glutamate (R01214, EC 2.6.1.42). Catalysed by branched-chain amino acid aminotransferase: SLUG_22510.
6) New starting compound: 2-Oxobutanoate <=> (S)-2-Aceto-2-hydroxybutanoate. Pyruvate + 2-Oxobutanoate <=> (S)-2-Aceto-2-hydroxybutanoate + CO2 (R08648, EC 2.2.1.6). Catalysed by acetolactate synthase I/II/III large subunit: SLUG_03950, ilvB; acetolactate synthase I/III small subunit: SLUG_10050.
7) (S)-2-Aceto-2-hydroxybutanoate <=> (R)-3-Hydroxy-3-methyl-2-oxopentanoate (R05069, EC 1.1.1.86). Catalysed by ketol-acid reductoisomerase: ilvC.
8) (R)-3-Hydroxy-3-methyl-2-oxopentanoate => (R)-2,3-Dihydroxy-3-methylpentanoate. (R)-2,3-Dihydroxy-3-methylpentanoate + NADP+ <=> (R)-3-Hydroxy-3-methyl-2-oxopentanoate + NADPH + H+ (R05068, EC 1.1.1.86). Catalysed by ketol-acid reductoisomerase: ilvC.
9) (R)-2,3-Dihydroxy-3-methylpentanoate <=> (S)-3-Methyl-2-oxopentanoic acid. (R)-2,3-Dihydroxy-3-methylpentanoate <=> (S)-3-Methyl-2-oxopentanoic acid + H2O (R05070, EC 4.2.1.9). Catalysed by dihydroxy-acid dehydratase: ilvD.
10) (S)-3-Methyl-2-oxopentanoic acid <=> L-Isoleucine. L-Isoleucine + 2-Oxoglutarate <=> (S)-3-Methyl-2-oxopentanoic acid + L-Glutamate (R02199, EC 2.6.1.42). Catalysed by branched-chain amino acid aminotransferase: SLUG_22510.

[Reaction sequence 6]
1) 5-Phospho-alpha-D-ribose 1-diphosphate + L-Glutamine <=> 5-Phosphoribosylamine. 5-Phosphoribosylamine + Diphosphate + L-Glutamate <=> L-Glutamine + 5-Phospho-alpha-D-ribose 1-diphosphate + H2O (R01072, EC 2.4.2.14). Catalysed by amidophosphoribosyltransferase: purF (SLUG_18000).
2) 5-Phosphoribosylamine <=> 5'-Phosphoribosylglycinamide. ATP + 5-Phosphoribosylamine + Glycine <=> ADP + Orthophosphate + 5'-Phosphoribosylglycinamide (R04144, EC 6.3.4.13). Catalysed by phosphoribosylamine---glycine ligase: purD (SLUG_17960).
3) 5'-Phosphoribosylglycinamide <=> 5'-Phosphoribosyl-N-formylglycinamide. 10-Formyltetrahydrofolate + 5'-Phosphoribosylglycinamide <=> Tetrahydrofolate + 5'-Phosphoribosyl-N-formylglycinamide (R04325, EC 2.1.2.2). Catalysed by phosphoribosylglycinamide formyltransferase 1: purN (SLUG_17980).
4) 5'-Phosphoribosyl-N-formylglycinamide <=> 2-(Formamido)-N1-(5'-phosphoribosyl)acetamidine. ATP + 5'-Phosphoribosyl-N-formylglycinamide + L-Glutamine + H2O <=> ADP + Orthophosphate + 2-(Formamido)-N1-(5'-phosphoribosyl)acetamidine + L-Glutamate (R04463, EC 6.3.5.3). Catalysed by phosphoribosylformylglycinamidine synthase subunit PurS: SLUG_18030; phosphoribosylformylglycinamidine synthase subunit PurQ / glutaminase: purQ (SLUG_18020); phosphoribosylformylglycinamidine synthase subunit PurL: purL (SLUG_18010).
5) 2-(Formamido)-N1-(5'-phosphoribosyl)acetamidine <=> Aminoimidazole ribotide. ATP + 2-(Formamido)-N1-(5'-phosphoribosyl)acetamidine <=> ADP + Orthophosphate + Aminoimidazole ribotide (R04208, EC 6.3.3.1). Catalysed by phosphoribosylformylglycinamidine cyclo-ligase: purM (SLUG_17990).
6) Aminoimidazole ribotide <=> 5-Carboxyamino-1-(5-phospho-D-ribosyl)imidazole. ATP + Aminoimidazole ribotide + HCO3- <=> ADP + Orthophosphate + 5-Carboxyamino-1-(5-phospho-D-ribosyl)imidazole (R07404, EC 6.3.4.18). Catalysed by 5-(carboxyamino)imidazole ribonucleotide synthase: purK (SLUG_18050).
7) 5-Carboxyamino-1-(5-phospho-D-ribosyl)imidazole <=> 1-(5-Phospho-D-ribosyl)-5-amino-4-imidazolecarboxylate (R07405, EC 5.4.99.18). Catalysed by 5-(carboxyamino)imidazole ribonucleotide mutase: purE (SLUG_18060).
8) 1-(5-Phospho-D-ribosyl)-5-amino-4-imidazolecarboxylate <=> 1-(5'-Phosphoribosyl)-5-amino-4-(N-succinocarboxamide)-imidazole. ATP + 1-(5-Phospho-D-ribosyl)-5-amino-4-imidazolecarboxylate + L-Aspartate <=> ADP + Orthophosphate + 1-(5'-Phosphoribosyl)-5-amino-4-(N-succinocarboxamide)-imidazole (R04591, EC 6.3.2.6). Catalysed by phosphoribosylaminoimidazole-succinocarboxamide synthase: purC (SLUG_18040).
9) 1-(5'-Phosphoribosyl)-5-amino-4-(N-succinocarboxamide)-imidazole <=> 1-(5'-Phosphoribosyl)-5-amino-4-imidazolecarboxamide. 1-(5'-Phosphoribosyl)-5-amino-4-(N-succinocarboxamide)-imidazole <=> Fumarate + 1-(5'-Phosphoribosyl)-5-amino-4-imidazolecarboxamide (R04559, EC 4.3.2.2). Catalysed by adenylosuccinate lyase: purB (SLUG_10570).
10) 1-(5'-Phosphoribosyl)-5-amino-4-imidazolecarboxamide <=> 1-(5'-Phosphoribosyl)-5-formamido-4-imidazolecarboxamide. 10-Formyltetrahydrofolate + 1-(5'-Phosphoribosyl)-5-amino-4-imidazolecarboxamide <=> Tetrahydrofolate + 1-(5'-Phosphoribosyl)-5-formamido-4-imidazolecarboxamide (R04560, EC 2.1.2.3). Catalysed by phosphoribosylaminoimidazolecarboxamide formyltransferase / IMP cyclohydrolase: purH (SLUG_17970).
11) 1-(5'-Phosphoribosyl)-5-formamido-4-imidazolecarboxamide <=> IMP. IMP + H2O <=> 1-(5'-Phosphoribosyl)-5-formamido-4-imidazolecarboxamide (R01127, EC 3.5.4.10). Catalysed by phosphoribosylaminoimidazolecarboxamide formyltransferase / IMP cyclohydrolase: purH.

[Reaction sequence 7]
1) alpha-D-Glucose <=> alpha-D-Glucose 6-phosphate. ATP + alpha-D-Glucose <=> ADP + alpha-D-Glucose 6-phosphate (R01786, EC 2.7.1.2). Catalysed by glucokinase: glkA (SLUG_13640).
2) alpha-D-Glucose 6-phosphate <=> D-Fructose 6-phosphate. Reaction R13199 (SLUG_18890), as in step 9 of reaction sequence 4.
3) D-Fructose 6-phosphate <=> D-Fructose 1,6-bisphosphate. ATP + D-Fructose 6-phosphate <=> ADP + D-Fructose 1,6-bisphosphate (R00756, EC 2.7.1.11). Catalysed by 6-phosphofructokinase 1: pfkA (SLUG_12290).
4) D-Fructose 1,6-bisphosphate <=> Glycerone phosphate + D-Glyceraldehyde 3-phosphate (R01068, EC 4.1.2.13). Catalysed by fructose-bisphosphate aldolase, class I: fda (SLUG_03830); fructose-bisphosphate aldolase, class II: SLUG_09420.
5) Glycerone phosphate <=> D-Glyceraldehyde 3-phosphate. D-Glyceraldehyde 3-phosphate <=> Glycerone phosphate (R01015, EC 5.3.1.1). Catalysed by triosephosphate isomerase (TIM): tpiA (SLUG_20250).
6) D-Glyceraldehyde 3-phosphate <=> 3-Phospho-D-glyceroyl phosphate. D-Glyceraldehyde 3-phosphate + Orthophosphate + NAD+ <=> 3-Phospho-D-glyceroyl phosphate + NADH + H+ (R01061, EC 1.2.1.12, 1.2.1.59). Catalysed by glyceraldehyde 3-phosphate dehydrogenase (phosphorylating): gap1 (SLUG_20270); glyceraldehyde-3-phosphate dehydrogenase (NAD(P)+) (phosphorylating): gap2 (SLUG_12390). Alternatively: D-Glyceraldehyde 3-phosphate + Orthophosphate + NADP+ <=> 3-Phospho-D-glyceroyl phosphate + NADPH + H+ (R01063, EC 1.2.1.59). Catalysed by glyceraldehyde-3-phosphate dehydrogenase (NAD(P)+) (phosphorylating): gap2.
7) 3-Phospho-D-glyceroyl phosphate <=> 3-Phospho-D-glycerate. ATP + 3-Phospho-D-glycerate <=> ADP + 3-Phospho-D-glyceroyl phosphate (R01512, EC 2.7.2.3). Catalysed by phosphoglycerate kinase: pgk (SLUG_20260).
8) 3-Phospho-D-glycerate <=> 2-Phospho-D-glycerate. 2-Phospho-D-glycerate <=> 3-Phospho-D-glycerate (R01518, EC 5.4.2.11, 5.4.2.12). Catalysed by 2,3-bisphosphoglycerate-dependent phosphoglycerate mutase: SLUG_05760, SLUG_23800; 2,3-bisphosphoglycerate-independent phosphoglycerate mutase: pgm (SLUG_20240).
9) 2-Phospho-D-glycerate <=> Phosphoenolpyruvate. 2-Phospho-D-glycerate <=> Phosphoenolpyruvate + H2O (R00658, EC 4.2.1.11). Catalysed by enolase 1/2/3: eno (SLUG_20230).
10) Phosphoenolpyruvate <=> Pyruvate. ATP + Pyruvate <=> ADP + Phosphoenolpyruvate (R00200, EC 2.7.1.40). Catalysed by pyruvate kinase: pyk (SLUG_12300).

[Reaction sequence 8 (genes listed for only part of it)]
1) L-Aspartate <=> 4-Phospho-L-aspartate. ATP + L-Aspartate <=> ADP + 4-Phospho-L-aspartate (R00480, EC 2.7.2.4). Catalysed by aspartate kinase: lysC (SLUG_14830), SLUG_15720.
2) 4-Phospho-L-aspartate <=> L-Aspartate 4-semialdehyde. L-Aspartate 4-semialdehyde + Orthophosphate + NADP+ <=> 4-Phospho-L-aspartate + NADPH + H+ (R02291, EC 1.2.1.11). Catalysed by aspartate-semialdehyde dehydrogenase: asd (SLUG_14840).
3) L-Aspartate 4-semialdehyde <=> L-Homoserine. L-Homoserine + NAD+ <=> L-Aspartate 4-semialdehyde + NADH + H+ (R01773, EC 1.1.1.3). Catalysed by homoserine dehydrogenase: SLUG_15710. Alternatively: L-Homoserine + NADP+ <=> L-Aspartate 4-semialdehyde + NADPH + H+ (R01775, EC 1.1.1.3). Catalysed by homoserine dehydrogenase: SLUG_15710.
4) L-Homoserine <=> O-Succinyl-L-homoserine. Succinyl-CoA + L-Homoserine <=> CoA + O-Succinyl-L-homoserine (R01777, EC 2.3.1.46). Catalysed by homoserine O-acetyltransferase/O-succinyltransferase: SLUG_00110.
5) O-Succinyl-L-homoserine <=> L-Cystathionine. O-Succinyl-L-homoserine + L-Cysteine <=> L-Cystathionine + Succinate (R03260, EC 2.5.1.48). Catalysed by cystathionine gamma-synthase: SLUG_23960.
6) From the product of step 3: L-Homoserine <=> O-Phospho-L-homoserine. ATP + L-Homoserine <=> ADP + O-Phospho-L-homoserine (R01771, EC 2.7.1.39). Catalysed by homoserine kinase: thrB (SLUG_15690).
7) O-Phospho-L-homoserine <=> L-Cystathionine. Reaction R13363. No gene is listed for this step.
8) L-Cystathionine <=> L-Homocysteine. L-Cystathionine + H2O <=> L-Homocysteine + Ammonia + Pyruvate (R01286, EC 4.4.1.13). Catalysed by cysteine-S-conjugate beta-lyase: SLUG_23970; cysteine-S-conjugate beta-lyase: SLUG_02260.
9) L-Homocysteine <=> L-Methionine. 5-Methyltetrahydrofolate + L-Homocysteine <=> Tetrahydrofolate + L-Methionine (R00946, EC 2.1.1.13). Catalysed by methionine synthase / methylenetetrahydrofolate reductase (NADH): SLUG_23980. Alternatively: 5-Methyltetrahydropteroyltri-L-glutamate + L-Homocysteine <=> Tetrahydropteroyltri-L-glutamate + L-Methionine (R04405, EC 2.1.1.14). Catalysed by 5-methyltetrahydropteroyltriglutamate--homocysteine methyltransferase: metE (SLUG_23990).

[Reaction sequence 9]
1) GTP <=> 2,5-Diamino-6-(5-phospho-D-ribosylamino)pyrimidin-4(3H)-one. GTP + 4 H2O <=> Formate + 2,5-Diamino-6-(5-phospho-D-ribosylamino)pyrimidin-4(3H)-one + 2 Orthophosphate (R00425, EC 3.5.4.25). Catalysed by 3,4-dihydroxy 2-butanone 4-phosphate synthase / GTP cyclohydrolase II: ribA (SLUG_11620).
2) 2,5-Diamino-6-(5-phospho-D-ribosylamino)pyrimidin-4(3H)-one <=> 5-Amino-6-(5'-phosphoribosylamino)uracil. 2,5-Diamino-6-(5-phospho-D-ribosylamino)pyrimidin-4(3H)-one + H2O <=> 5-Amino-6-(5'-phosphoribosylamino)uracil + Ammonia (R03459, EC 3.5.4.26). Catalysed by diaminohydroxyphosphoribosylaminopyrimidine deaminase / 5-amino-6-(5-phosphoribosylamino)uracil reductase: ribD (SLUG_11600).

The pathway described above: Metabolic pathways - Staphylococcus lugdunensis N920143
KEGG pathway sln01100
Class: Pathway map
